Fructose and mannose metabolism in Klebsiella pneumoniae subsp pneumoniae 1084
Subsystem of AGORA2 Klebsiella pneumoniae subsp pneumoniae 1084, a genome-scale metabolic model of Klebsiella pneumoniae subsp pneumoniae 1084, version 2.01. It holds 30 reactions and 67 genes.
Reactions are grouped by the subsystem they have in other AGORA2 strains.

1. ATP:D-allose 6-phosphotransferase
   D-Allose + ATP <=> ADP + D-Allose 6-phosphate + H+  (cytoplasm)
   Genes: WP_014907838.1

2. alpha-D-mannosyl-3-phosphoglycerate phosphohydrolase
   2-(alpha-D-Mannosyl)-3-phosphoglycerate + H2O <=> H+ + 2(alpha-D-Mannosyl)-D-glycerate + phosphate  (cytoplasm)
   Genes: WP_002895164.1

3. ATP:erythritol 4-phosphotransferase
   ATP + Erythritol <=> ADP + D-Erythritol 4-phosphate  (cytoplasm)
   Genes: A79E_RS00525 or WP_014906766.1

4. Fructose-2, 6-Bisphosphate 2-Phosphatase, EC 3.1.3.46
   beta-D-fructofuranose 2,6-bisphosphate(4-) + H2O => D-Fructose 6-phosphate + phosphate  (cytoplasm)
   Genes: A79E_RS19625 or A79E_RS25495

5. ADP:D-fructose-6-phosphate 1-phosphotransferase
   ADP + D-Fructose 6-phosphate <=> AMP + D-Fructose 1,6-bisphosphate + H+  (cytoplasm)
   Genes: WP_014907593.1 or A79E_RS18530 or WP_014907585.1 or A79E_RS12900 or WP_004211174.1 or A79E_RS25905 or A79E_RS20210

6. mannitol-1-phosphate 5-dehydrogenase, EC 1.1.1.17
   D-Mannitol 1-phosphate + NAD+ <=> D-Fructose 6-phosphate + H+ + NADH  (cytoplasm)
   Genes: WP_004145239.1 or A79E_RS00875 or A79E_RS00875 or WP_004145239.1

7. Mannose-6-Phosphate Isomerase, EC 5.3.1.8
   D-Mannose 6-phosphate <=> D-Fructose 6-phosphate  (cytoplasm)
   Genes: WP_002903312.1 or A79E_RS13995 or A79E_RS08260 or A79E_RS13215

8. sorbitol-6-phosphate dehydrogenase, EC 1.1.1.140
   NAD+ + D-Sorbitol 6-phosphate <=> D-Fructose 6-phosphate + H+ + NADH  (cytoplasm)
   Genes: A79E_RS05435 or A79E_RS05435

9. L-fucose isomerase, EC 5.3.1.25
   L-fucose <=> L-fuculose  (cytoplasm)
   Genes: A79E_RS04840 or WP_002915510.1

10. L-fuculokinase, EC 2.7.1.51
   ATP + L-fuculose => ADP + L-Fuculose 1-phosphate + H+  (cytoplasm)
   Genes: A79E_RS04835 or WP_014907003.1

11. L-fuculose 1-phosphate aldolase, EC 4.1.2.17
   L-Fuculose 1-phosphate <=> Dihydroxyacetone phosphate + (S)-lactaldehyde  (cytoplasm)
   Genes: A79E_RS04855 or A79E_RS02975

12. D-Fructose 1-Phosphate D-Glyceraldehyde-3-Phosphate-Lyase, EC 4.1.2.13
   D-Fructose 1-phosphate <=> Dihydroxyacetone phosphate + D-Glyceraldehyde  (cytoplasm)
   Genes: A79E_RS03880 or A79E_RS20215

13. Rhamnulose-1-phosphate aldolase, EC 4.1.2.19
   L-Rhamnulose 1-phosphate <=> Dihydroxyacetone phosphate + (S)-lactaldehyde  (cytoplasm)
   Genes: WP_012737101.1 or A79E_RS25625

14. Triokinase, EC 2.7.1.28
   ATP + D-Glyceraldehyde => ADP + Glyceraldehyde 3-phosphate + H+  (cytoplasm)
   Genes: WP_014907599.1 or A79E_RS19490 or WP_012737537.1 or WP_004210599.1 or A79E_RS13035 or A79E_RS04980

15. Fucokinase, EC 2.7.1.52
   ATP + L-fucose => ADP + L-Fucose 1-phosphate + H+  (cytoplasm)
   Genes: WP_002912941.1 or WP_002917970.1 or A79E_RS07735

16. Hexokinase (D-Mannose:ATP), EC 2.7.1.1, 2.7.1.7
   ATP + D-Mannose => ADP + H+ + D-Mannose 6-phosphate  (cytoplasm)

17. Phosphomannomutase, EC 5.4.2.8
   D-Mannose 1-phosphate <=> D-Mannose 6-phosphate  (cytoplasm)
   Genes: A79E_RS08265

18. Mannose-1-Phosphate Guanylyltransferase (GDP), EC 2.7.7.22
   GDP + H+ + D-Mannose 1-phosphate => GDP-alpha-D-mannose(2-) + phosphate  (cytoplasm)
   Genes: A79E_RS08260 or A79E_RS08260

19. GDP-D-Mannose Dehydratase, EC 4.2.1.47
   GDP-alpha-D-mannose(2-) => GDP-4-dehydro-6-deoxy-alpha-D-mannose(2-) + H2O  (cytoplasm)
   Genes: A79E_RS08230 or WP_014907227.1

20. GDP-L-Fucose Synthase, EC 1.1.1.271
   GDP-4-dehydro-6-deoxy-alpha-D-mannose(2-) + H+ + NADPH => GDP-L-fucose(2-) + NADP+  (cytoplasm)
   Genes: A79E_RS08235

21. Alpha-galactosidase (EC 3.2.1.22)
   H2O + mannotriose (beta-1,4) <=> D-Galactose + Melibiose  (cytoplasm)
   Genes: A79E_RS24120 or WP_012737096.1 or A79E_RS25665

22. D-mannitol dehydrogenase, EC 1.1.1.67, 1.1.1.11
   D-Mannitol + NAD+ <=> D-Fructose + H+ + NADH  (cytoplasm)
   Genes: WP_009307433.1 or A79E_RS08040

23. Hexokinase (D-Fructose:ATP), EC 2.7.1.1, 2.7.1.4
   ATP + D-Fructose => ADP + D-Fructose 6-phosphate + H+  (cytoplasm)

24. Ketohexokinase, EC 2.7.1.3
   ATP + D-Fructose => ADP + D-Fructose 1-phosphate + H+  (cytoplasm)
   Genes: A79E_RS24900

25. xylose isomerase, EC 5.3.1.5
   D-glucose <=> D-Fructose  (cytoplasm)
   Genes: A79E_RS22765 or WP_012737320.1 or WP_014907090.1 or WP_002922139.1 or A79E_RS00945 or WP_014907071.1 or WP_002891476.1 or A79E_RS24620 or WP_012737148.1

26. L-rhamnose isomerase, EC 5.3.1.14
   L-Rhamnose <=> L-Rhamnulose  (cytoplasm)
   Genes: A79E_RS25620 or WP_004150375.1 or A79E_RS25620 or WP_004150375.1

27. rhamnulokinase, EC 2.7.1.5
   ATP + L-Rhamnulose => ADP + H+ + L-Rhamnulose 1-phosphate  (cytoplasm)
   Genes: A79E_RS25615 or WP_002882885.1

28. D-Sorbitol Dehydrogenase (D-Fructose Producing), EC 1.1.1.14, 1.1.1.15
   NAD+ + D-glucitol => D-Fructose + H+ + NADH  (cytoplasm)

29. D-Sorbitol oxidoreductase
   NADP+ + D-glucitol <=> H+ + NADPH + L-Sorbose  (cytoplasm)

30. salicylaldehyde:NAD+ oxidoreductase
   H2O + NAD+ + Salicylaldehyde <=> 2 H+ + NADH + Salicylic acid, o-Hydroxybenzoic acid  (cytoplasm)
   Genes: A79E_RS12660 or A79E_RS01635 or WP_002913227.1 or WP_002920570.1 or WP_014907567.1

Genes: WP_014907838.1, WP_014907593.1, A79E_RS18530, WP_014907585.1, A79E_RS12900, WP_004211174.1, A79E_RS25905, A79E_RS20210, WP_002895164.1, A79E_RS00525, WP_014906766.1, A79E_RS03880, A79E_RS20215, A79E_RS19625, A79E_RS25495, A79E_RS04840, WP_002915510.1, A79E_RS04835, WP_014907003.1, A79E_RS04855, A79E_RS02975, WP_002912941.1, WP_002917970.1, A79E_RS07735, A79E_RS08235, A79E_RS08230, WP_014907227.1, A79E_RS24900, WP_004145239.1, A79E_RS00875, A79E_RS08260, WP_002903312.1, A79E_RS13995, A79E_RS13215, A79E_RS24120, WP_012737096.1, A79E_RS25665, WP_009307433.1, A79E_RS08040, A79E_RS08265, A79E_RS25620, WP_004150375.1, A79E_RS25615, WP_002882885.1, WP_012737101.1, A79E_RS25625, A79E_RS05435, A79E_RS12660, A79E_RS01635, WP_002913227.1, WP_002920570.1, WP_014907567.1, WP_014907599.1, A79E_RS19490, WP_012737537.1, WP_004210599.1, A79E_RS13035, A79E_RS04980, A79E_RS22765, WP_012737320.1, WP_014907090.1, WP_002922139.1, A79E_RS00945, WP_014907071.1, WP_002891476.1, A79E_RS24620, WP_012737148.1